irreversible_cochliobolus_maize_leaf_community (niazchebuet/mazie_CH): genome-scale metabolic model of an organism or community that the file does not name
File irreversible_cochliobolus_maize_leaf_community.xml in the GitHub repository niazchebuet/mazie_CH.

The model has 12804 reactions, 9826 metabolites and 5819 genes. Metabolites by compartment: cytosol 2230, d 2024, q 1535, compartment p 1329, mitochondrion 807, nucleus 705, compartment x 688, compartment l 157, compartment s 106, endoplasmic reticulum 65, Golgi apparatus 46, compartment f 38, compartment w 25, extracellular space 22, vacuole 21, t 9, thylakoid lumen 9, compartment i 5, j 5.
The model file names no subsystems; reactions are grouped by the subsystem or pathway that their identifiers have in BiGG, VMH, KEGG or MetaCyc, so a group may be only a fragment of its pathway.

Subsystems (reactions, genes):
- Reactions with no subsystem: 3767, 3447
- Transport: 2258, 274
- Purine metabolism: 378, 425
- Pyrimidine metabolism: 244, 90
- Cysteine and methionine metabolism: 189, 95
- Glycerophospholipid metabolism: 173, 59
- Arginine and proline metabolism: 161, 79
- Glycine, serine and threonine metabolism: 147, 158
- Steroid biosynthesis: 147, 18
- Phenylpropanoid biosynthesis: 142, 109
- Tryptophan metabolism: 138, 86
- Naphthalene degradation: 134, 12
- Fatty acid biosynthesis: 132, 69
- Ubiquinone and other terpenoid-quinone biosynthesis: 121, 71
- Chlorocyclohexane and chlorobenzene degradation: 120, 6
- Exchange and demand reactions: 118, 0
- Glycolysis / Gluconeogenesis: 112, 154
- Brassinosteroid biosynthesis: 110, 7
- Valine, leucine and isoleucine degradation: 107, 47
- Phenylalanine metabolism: 104, 122
- Porphyrin and chlorophyll metabolism: 100, 64
- Ascorbate and aldarate metabolism: 95, 52
- Carotenoid biosynthesis: 93, 63
- Fructose and mannose metabolism: 91, 48
- Pentose phosphate pathway: 89, 36
- Tyrosine metabolism: 86, 83
- Fatty acid elongation: 86, 32
- Biosynthesis of unsaturated fatty acids: 82, 17
- Pentose and glucuronate interconversions: 81, 116
- Galactose metabolism: 80, 23
- Alanine, aspartate and glutamate metabolism: 79, 60
- Sphingolipid metabolism: 77, 38
- Pyruvate metabolism: 74, 36
- One carbon pool by folate: 71, 14
- Ether lipid metabolism: 71, 12
- Starch and sucrose metabolism: 68, 98
- Glycerolipid metabolism: 67, 54
- Flavonoid biosynthesis: 67, 71
- Histidine metabolism: 65, 30
- Nicotinate and nicotinamide metabolism: 65, 123
- Terpenoid backbone biosynthesis: 65, 54
- Phenylalanine, tyrosine and tryptophan biosynthesis: 64, 55
- Primary bile acid biosynthesis: 64, 5
- Citrate cycle (TCA cycle): 59, 58
- beta-Alanine metabolism: 59, 30
- Aminobenzoate degradation: 58, 32
- Limonene and pinene degradation: 55, 36
- Aminoacyl-tRNA biosynthesis: 54, 53
- Monoterpenoid biosynthesis: 53, 8
- Inositol phosphate metabolism: 52, 45
- Diterpenoid biosynthesis: 52, 30
- Propanoate metabolism: 49, 7
- alpha-Linolenic acid metabolism: 45, 43
- Lysine degradation: 44, 25
- Zeatin biosynthesis: 43, 166
- Isoflavonoid biosynthesis: 42, 3
- Folate biosynthesis: 40, 23
- Nitrogen metabolism: 39, 31
- Geraniol degradation: 38, 9
- Glyoxylate and dicarboxylate metabolism: 37, 50
- Cell Envelope Biosynthesis: 36, 9
- Valine, leucine and isoleucine biosynthesis: 36, 29
- Cofactor and Prosthetic Group Biosynthesis: 35, 28
- Glutathione metabolism: 34, 92
- Lipopolysaccharide biosynthesis: 34, 9
- Anthocyanin biosynthesis: 34, 11
- Fatty Acid Degradation: 33, 12
- Metabolism of xenobiotics by cytochrome P450: 33, 10
- Amino sugar and nucleotide sugar metabolism: 32, 24
- Benzoate degradation: 32, 5
- Caffeine metabolism: 32, 3
- Methane metabolism: 31, 24
- Biotin metabolism: 29, 17
- Thiamine metabolism: 27, 57
- Chloroalkane and chloroalkene degradation: 27, 2
- Polycyclic aromatic hydrocarbon degradation: 26, 29
- Lysine biosynthesis: 25, 6
- Fluorobenzoate degradation: 24, 4
- Butanoate metabolism: 24, 1
- Sulfur metabolism: 23, 13
- Arachidonic acid metabolism: 22, 7
- Pantothenate and CoA biosynthesis: 21, 19
- Tropane, piperidine and pyridine alkaloid biosynthesis: 21, 13
- Selenocompound metabolism: 21, 7
- Styrene degradation: 20, 13
- Caprolactam degradation: 20, 2
- Streptomycin biosynthesis: 18, 45
- Alternate Carbon Metabolism: 17, 13
- Flavone and flavonol biosynthesis: 17, 89
- Steroid hormone biosynthesis: 17, 9
- Peptidoglycan biosynthesis: 16, 7
- Sesquiterpenoid and triterpenoid biosynthesis: 16, 9
- Nucleotide Salvage Pathway: 15, 13
- Tyrosine, Tryptophan, and Phenylalanine Metabolism: 15, 9
- Taurine and hypotaurine metabolism: 15, 18
- Carbon fixation in photosynthetic organisms: 14, 8
- Lipoic acid metabolism: 14, 3
- Penicillin and cephalosporin biosynthesis: 14, 5
- N-Glycan biosynthesis: 13, 4
- Riboflavin metabolism: 12, 21
- Lipopolysaccharide Biosynthesis / Recycling: 11, 1
- DDT degradation: 11, 7
- C5-Branched dibasic acid metabolism: 10, 3
- Phosphonate and phosphinate metabolism: 10, 2
- D-Glutamine and D-glutamate metabolism: 10, 0
- oxalate biosynthesis: 10, 0
- Retinol metabolism: 10, 2
- Membrane Lipid Metabolism: 9, 6
- Vitamin B6 metabolism: 9, 11
- Toluene degradation: 9, 19
- Glutamate metabolism: 8, 7
- D-Alanine metabolism: 8, 4
- Glucosinolate biosynthesis: 8, 12
- Butirosin and neomycin biosynthesis: 8, 14
- Cyanoamino acid metabolism: 7, 4
- Isoquinoline alkaloid biosynthesis: 7, 3
- Purine and Pyrimidine Biosynthesis: 6, 6
- Nucleotides: 6, 2
- superoxide radicals degradation: 6, 1
- 4-hydroxyphenylacetate degradation: 6, 3
- Synthesis and degradation of ketone bodies: 6, 6
- BLOOD GROUP SYNTHESIS: 5, 0
- Drug metabolism - other enzymes: 5, 2
- Ethylbenzene degradation: 5, 4
- superpathway of ergosterol biosynthesis I: 5, 1
- Drug metabolism - cytochrome P450: 5, 12
- formaldehyde assimilation I (serine pathway): 5, 0
- ascorbate glutathione cycle: 5, 12
- Biomass and maintenance functions: 4, 5
- Methionine Metabolism: 4, 4
- Fatty Acid Metabolism: 4, 6
- 2'-deoxymugineic acid phytosiderophore biosynthesis: 4, 9
- pyruvate fermentation to acetate and lactate I: 4, 6
- acetyl-CoA biosynthesis II (NADP-dependent pyruvate dehydrogenase): 4, 0
- pentose phosphate pathway (oxidative branch) I: 4, 1
- Biosynthesis of siderophore group nonribosomal peptides: 4, 1
- monoterpene biosynthesis: 4, 0
- L-isoleucine degradation I: 4, 0
- adenosylcobalamin biosynthesis II (aerobic): 4, 2
- superpathway of cytosolic glycolysis (plants), pyruvate dehydrogenase and TCA cycle: 4, 7
- Cutin, suberine and wax biosynthesis: 4, 0
- o-diquinones biosynthesis: 4, 3
- sinapate ester biosynthesis: 4, 8
- Carbon fixation pathways in prokaryotes: 4, 0
- Dioxin degradation: 4, 1
- superpathway of (Kdo)2-lipid A biosynthesis: 4, 2
- D-arabinose degradation II: 4, 0
- superpathway of purines degradation in plants: 4, 0
- dehydro-D-arabinono-1,4-lactone biosynthesis: 4, 6
- detoxification of reactive carbonyls in chloroplasts: 4, 1
- oleate beta-oxidation (isomerase-dependent, yeast): 4, 2
- lactose degradation II: 4, 16
- rubber biosynthesis: 4, 4
- quercetin glycoside biosynthesis (Arabidopsis): 4, 0
- mannitol degradation II: 4, 5
- Insect hormone biosynthesis: 4, 10
- phytyl diphosphate biosynthesis: 4, 1
- Neomycin, kanamycin and gentamicin biosynthesis: 4, 4
- volatile benzenoid biosynthesis I (ester formation): 4, 0
- Threonine and Lysine Metabolism: 3, 2
- Glycine and Serine Metabolism: 3, 3
- superpathway of chorismate metabolism: 3, 2
- Stilbenoid, diarylheptanoid and gingerol biosynthesis: 3, 24
- sedoheptulose bisphosphate bypass: 3, 1
- indole-3-acetate inactivation IX: 3, 10
- superpathway of L-arginine and L-ornithine degradation: 3, 0
- indole-3-acetate biosynthesis II: 3, 0
- Anaplerotic Reactions: 2, 2
- Citric Acid Cycle: 2, 5
- Lysine metabolism: 2, 3
- Glyoxylate Metabolism: 2, 3
- Carbohydrates and related molecules: 2, 3
- Oxidative Phosphorylation: 2, 2
- Polyamine metabolism: 2, 2
- Amino acids and related molecules: 2, 1
- Cysteine Metabolism: 2, 3
- Sterol Biosynthesis: 2, 2
- (aminomethyl)phosphonate degradation: 2, 55
- fructan biosynthesis: 2, 3
- NAD/NADH phosphorylation and dephosphorylation: 2, 3
- pyruvate fermentation to ethanol II: 2, 7
- glucose and glucose-1-phosphate degradation: 2, 0
- S-methyl-L-methionine cycle: 2, 1
- trehalose biosynthesis I: 2, 20
- L-lysine biosynthesis I: 2, 1
- suberin monomers biosynthesis: 2, 0
- Indole alkaloid biosynthesis: 2, 1
- polymethylated kaempferol biosynthesis: 2, 1
- acetyl-CoA fermentation to butanoate II: 2, 5
- anaerobic aromatic compound degradation (Thauera aromatica): 2, 3
- superpathway of purine nucleotides de novo biosynthesis II: 2, 2
- formaldehyde oxidation II (glutathione-dependent): 2, 2
- ophiobolin F biosynthesis: 2, 1
- traumatin and (Z)-3-hexen-1-yl acetate biosynthesis: 2, 0
- Biosynthesis of ansamycins: 2, 2
- UREA CYCLE: 2, 3
- L-glutamate degradation V (via hydroxyglutarate): 2, 2
- (+)-camphor degradation: 2, 58
- TCA cycle: 1, 1
- Carbon fixation;Pyruvate metabolism: 1, 1
- Gluconeogenesis: 1, 1
- Methylglyoxal Metabolism: 1, 1
- Folate Metabolism: 1, 1
- Nicotinic acid pathway: 1, 0
- Cofactor and Prosthetic Group Biosynthesis, Pantothenate and CoA Biosynthesis: 1, 1
- Transport, Outer Membrane: 1, 4
- Membrane bioenergetics: 1, 1
- Alanine and Aspartate Metabolism: 1, 2
- Valine, leucine, and isoleucine metabolism: 1, 1
- Other Amino Acid Metabolism: 1, 5
- Glutamate metabolism;Glutathione metabolism: 1, 1
- Vitamins & Cofactor Biosynthesis: 1, 1
- IMP Biosynthesis: 1, 1
- Pyrimidine Biosynthesis: 1, 0
- NAD Biosynthesis: 1, 1
- NAD Metabolism: 1, 1
- Fatty acid synthesis: 1, 1
- Sterol Metabolism: 1, 1
- Cholesterol metabolism: 1, 0
- Biosynthesis of steroids: 1, 0
- Selenoamino acid metabolism: 1, 1
- Quinone Biosynthesis: 1, 7
- Arabinose Metabolism: 1, 1
- L-proline biosynthesis II (from arginine): 1, 0
- hydrogen oxidation II (aerobic, NAD): 1, 0
- beta-alanine biosynthesis II: 1, 1
- L-valine degradation I: 1, 6
- L-leucine degradation I: 1, 0
- itaconate degradation: 1, 3
- benzoylanthranilate biosynthesis: 1, 3
- flavonol biosynthesis: 1, 0
- superpathway of phospholipid biosynthesis II (plants): 1, 0
- superpathway of seleno-compound metabolism: 1, 4
- Linoleic acid metabolism: 1, 17
- L-leucine degradation III: 1, 58
- Betalain biosynthesis: 1, 0

Biomass reaction Artificial reaction: 61 ATP [cytosol] + 0.351479 Cellwall (1 g dry cellwall) [cytosol] + 0.00225686 Deoxyribonucleic acid [cytosol] + 61 Water [cytosol] + 0.924944 Artificial metabolite. The metabolites found in the biomass. Measured in grams [cytosol] + 0.924944 Artificial metabolite. A group of small molecules found in the biomass [cytosol] + 0.24326 Protein [nucleus] + 0.0167785 Ribonucleic acid [cytosol] => A. niger biomass [cytosol] + 61 ADP [cytosol] + 61 Orthophosphate [cytosol]

Biomass reaction gln1-3 mutant condtion Biomass: 30.0005 ATP + 0.0241 Alpha-Glucose + 0.000595 GTP + 0.000561 CTP + 0.0228 Gln + 0.000457 UTP + 0.163 Sucrose + 0.00235 D-Fructose + 0.0043 B-Alanine + 0.00148 D-Ribose + 0.00351 D-Galactose + 0.00525 dATP + 0.00442 Asn + 0.000357 D-Mannose + 0.00217 D-Xylose + 4.71e-05 Maltose + 0.0257 C16:0-Ffa + 0.000899 L-Arabinose + 0.00463 dGTP + 2.06e-05 D-Galacturonate + 0.00229 4-Amino-Butyrate + 0.085 Glycogens + 0.00464 dCTP + 0.00525 dTTP + 0.000712 Raffinose + 0.00014 L-Rhamnose + 0.00201 (9Z)-Octadecenoic Acid + 0.0863 D-Serine + 0.000168 4-Coumarate + 0.000797 Ferulate + 0.00234 C18:0-Ffa + 0.0179 C18:2-Ffa + 0.00195 Chlorophyll + 0.000307 L-3-Amino-Isobutanoate + 0.113 (9Z,12Z,15Z)-Octadecatrienoic Acid + 0.00011 P-Hydroxyphenyl Lignin + 0.00239 Guaiacyl Lignin + 0.000643 Syringyl Lignin + 0.00341 C16:1T-Ffa + 0.00639 160PG + 0.00199 161tPG + 0.000332 180PG + 0.000142 181PG + 0.0041 182PG + 0.00434 183PG + 0.00271 160DGDG + 0.000602 160MGDG + 0.0046 160PC + 0.000273 160SQDG + 0.000694 180DGDG + 0.000158 180MGDG + 0.000455 180PC + 0.000112 180SQDG + 0.00011 181DGDG + 6.99e-05 181MGDG + 0.000254 181PC + 9.96e-05 181SQDG + 0.00082 182DGDG + 0.00145 182MGDG + 0.00422 182PC + 0.000124 182SQDG + 0.0232 183DGDG + 0.0387 183MGDG + 0.00662 183PC + 0.00141 183SQDG + 0.00911 L-Valine + 0.00431 L-Tyrosine + 0.00132 L-Tryptophan + 0.021 L-Threonine + 0.0022 L-Phenylalanine + 0.000988 L-Methionine + 0.00169 L-Lysine + 0.0041 L-Leucine + 0.00288 Ile + 0.00134 His + 0.374 Gly + 0.205 Glt + 0.0585 L-Aspartate + 0.00248 Arg + 0.458 L-Alanine => 30 ADP + 30 Orthophosphate